One subsystem of Bacteroides sp. 20_3 (cgj-tang/MAMBO_MCMC_run), a genome-scale metabolic model of Bacteroides sp.: 3 reactions and 2 genes.
The model file names no subsystems; reactions are grouped by the subsystem or pathway that their identifiers have in BiGG, VMH, KEGG or MetaCyc, so a group may be only a fragment of its pathway.

1. 2-dehydro-3-deoxy-phosphogluconate aldolase, EC 4.1.2.14
   4-hydroxy-2-oxoglutarate(2-) <=> glyoxylate + pyruvate  (cytosol)
   Genes: 0000000.0.peg.4793

2. Glycolate dehydrogenase (NAD), EC 1.1.1.26
   glycolate + NAD+ <=> glyoxylate + H+ + NADH  (cytosol)

3. Glycolaldehyde dehydrogenase, EC 1.2.1.21
   glycolaldehyde + H2O + NAD+ <=> glycolate + 2 H+ + NADH  (cytosol)
   Genes: 0000000.0.peg.3963

Genes: 0000000.0.peg.4793, 0000000.0.peg.3963

Subsystem: Glyoxylate and dicarboxylate metabolism